Pseudomonas fluorescens PfO-1 SEED model (ModelSEED/ProjectNotebooks): Coenzyme B12 biosynthesis
Organism: Pseudomonas fluorescens
27 reactions and 17 genes.

reaction | equation | compartment | EC | gene rule | PMID
precorrin-6Y:NADP+ oxidoreductase | NADP + Precorrin 6B ⇌ NADPH + H+ + Precorrin 6A | cytosol | 1.3.1.54 | peg.282 | -
Precorrin 5 <=> Precorrin 6X | H2O + S-Adenosyl-L-methionine + Precorrin 5 ⇌ S-Adenosyl-homocysteine + Acetate + 2 H+ + Precorrin 6A | cytosol | 2.1.1.152 | peg.2488 | -
rxn07588 | S-Adenosyl-L-methionine + Cobalt-precorrin 6B ⇌ S-Adenosyl-homocysteine + H+ + Cobalt-precorrin 7 | cytosol | 2.1.1.-, 2.1.1.132 | peg.284 | -
cobalt-precorrin-4 methyltransferase | S-Adenosyl-L-methionine + Cobalt-precorrin 4 ⇌ S-Adenosyl-homocysteine + Cobalt-precorrin 5 | cytosol | 2.1.1.133 | peg.3644 | -
S-Adenosyl-L-methionine:precorrin-4 C20-methyltransferase | S-Adenosyl-L-methionine + H+ + Precorrin 2 ⇌ S-Adenosyl-homocysteine + Precorrin 3A | cytosol | 2.1.1.130 | peg.286 | -
rxn07589 | S-Adenosyl-L-methionine + Cobalt-precorrin 7 ⇌ CO2 + S-Adenosyl-homocysteine + Cobalt-precorrin 8 | cytosol | 2.1.1.196 | peg.284 | -
S-adenosyl-L-methionine:cobalt-factor-II C20-methyltransferase | S-Adenosyl-L-methionine + Cobalt-precorrin 2 ⇌ S-Adenosyl-homocysteine + H+ + Cobalt-precorrin 3 | cytosol | 2.1.1.151 | peg.286 | -
S-Adenosyl-L-methionine:precorrin-3B C17-methyltransferase | S-Adenosyl-L-methionine + Precorrin 3B ⇌ S-Adenosyl-homocysteine + 2 H+ + Precorrin 4 | cytosol | 2.1.1.131 | peg.287 | -
rxn07587 | S-Adenosyl-L-methionine + Cobalt-precorrin 5B ⇌ S-Adenosyl-homocysteine + H+ + Cobalt-precorrin 6 | cytosol | 2.1.1.195 | peg.283 | -
S-Adenosyl-L-methionine:1-precorrin-6Y C5,15-methyltransferase | 2 S-Adenosyl-L-methionine + Precorrin 6B ⇌ CO2 + 2 S-Adenosyl-homocysteine + 2 H+ + Precorrin 8 | cytosol | 2.1.1.132 | peg.284 | -
S-adenosyl-L-methionine:precorrin-4 C11 methyltransferase | S-Adenosyl-L-methionine + Precorrin 4 ⇌ S-Adenosyl-homocysteine + H+ + Precorrin 5 | cytosol | 2.1.1.133 | peg.3644 | -
precorrin-3B C17-methyltransferase | S-Adenosyl-L-methionine + Cobalt-precorrin 3 ⇌ S-Adenosyl-homocysteine + H+ + Cobalt-precorrin 4 | cytosol | 2.1.1.131 | peg.287 | -
Precorrin 8X 11,12-methylmutase | H+ + Precorrin 8 ⇌ Hydrogenobyrinate | cytosol | 5.4.1.2 | peg.297 | -
Hydrogenobyrinate  <=> Hydrogenobyrinate a,c diamide | H2O + 2 ATP + 2 L-Glutamine + Hydrogenobyrinate ⇌ 2 ADP + PPi + 2 L-Glutamate + Hydrogenobyrinate diamide | cytosol | - | peg.1720 | -
rxn06979 | 2 H2O + 2 ATP + 2 L-Glutamine + Cobyrinate ⇌ 2 ADP + 2 Phosphate + 2 L-Glutamate + 2 H+ + Cob(II)yrinate diamide | cytosol | 6.3.1.- | peg.1720 | -
cob(II)yrinic acid-a,c-diamide:FMN oxidoreductase | flavin_mononucleotide reduced_C17H22N4O9P + 2 Cob(II)yrinate diamide ⇌ FMN + 2 H+ + 2 Cob(I)yrinate diamide | cytosol | 1.16.8.1 | peg.1721 | -
precorrin-6A reductase | NADPH + H+ + Cobalt-precorrin 6 ⇌ NADP + Cobalt-precorrin 6B | cytosol | 1.3.1.54 | peg.282 | -
precorrin-8X methylmutase | Cobalt-precorrin 8 ⇌ Cobyrinate | cytosol | 5.4.1.2 | peg.297 | -
Precorrin 3A + Oxygen <=> Precorrin 3B | 0.5 O2 + Precorrin 3A ⇌ Precorrin 3B | cytosol | - | peg.285 | -
rxn07586 | H2O + Cobalt-precorrin 5 ⇌ H+ + Acetaldehyde + Cobalt-precorrin 5B | cytosol | 3.7.1.12 | peg.287 | -
adenosylcobyric acid:(R)-1-aminopropan-2-ol ligase (ADP-forming) | ATP + 1-Aminopropan-2-ol + Adenosylcobyric acid ⇌ ADP + Phosphate + H+ + Adenosyl cobinamide | cytosol | 6.3.1.10 | peg.1722 | -
Adenosyl cobinamide kinase | ATP + Adenosyl cobinamide ⇌ ADP + H+ + Adenosyl cobinamide phosphate | cytosol | 2.7.1.156 | peg.1725 | -
adenosylcobyric acid:(R)-1-aminopropan-2-yl phosphate ligase | ATP + (R)-1-Aminopropan-2-yl phosphate + Adenosylcobyric acid ⇌ ADP + Phosphate + 2 H+ + Adenosyl cobinamide phosphate | cytosol | 6.3.1.10 | peg.1722 | -
rxn04413 | GTP + Adenosyl cobinamide ⇌ GDP + H+ + Adenosyl cobinamide phosphate | cytosol | 2.7.1.156 | peg.1725 | -
ATP:cobinamide Cobeta-adenosyltransferase | ATP + Cobinamide ⇌ Triphosphate + Adenosyl cobinamide | cytosol | 2.5.1.17 | peg.1719 or peg.5293 | -
cob(I)alamin adenosyltransferase | ATP + Cbl ⇌ Calomide + Triphosphate | cytosol | 2.5.1.17 | peg.1719 or peg.5293 | -
S-Adenosyl-L-methionine:uroporphyrin-III C-methyltransferase | NAD + Precorrin 2 ⇌ NADH + H+ + Sirohydrochlorin | cytosol | 1.3.1.76 | peg.1879 or peg.4117 | -

Genes: peg.282, peg.1725, peg.287, peg.1722, peg.285, peg.1720, peg.284, peg.3644, peg.286, peg.297, peg.2488, peg.1719, peg.5293, peg.283, peg.1721, peg.1879, peg.4117